Cardiolipin Biosynthesis CL(8:0/17:0/23:0/a-25:0) (SMP0224089)

Organism: Homo sapiens
Category: Metabolite Pathway / Metabolic

Summary
Cardiolipin (CL) is an important component of the inner mitochondrial membrane where it constitutes about 20% of the total lipid composition. It is essential for the optimal function of numerous enzymes that are involved in mitochondrial energy metabolism (Wikipedia). Cardiolipin biosynthesis occurs mainly in the mitochondria, but there also exists an alternative synthesis route for CDP-diacylglycerol that takes place in the endoplasmic reticulum. This second route may supplement this pathway. All membrane-localized enzymes are coloured dark green in the image. First, dihydroxyacetone phosphate (or glycerone phosphate) from glycolysis is used by the cytosolic enzyme glycerol-3-phosphate dehydrogenase [NAD(+)] to synthesize sn-glycerol 3-phosphate. Second, the mitochondrial outer membrane enzyme glycerol-3-phosphate acyltransferase esterifies an acyl-group to the sn-1 position of sn-glycerol 3-phosphate to form 1-acyl-sn-glycerol 3-phosphate (lysophosphatidic acid or LPA). Third, the enzyme 1-acyl-sn-glycerol-3-phosphate acyltransferase converts LPA into phosphatidic acid (PA or 1,2-diacyl-sn-glycerol 3-phosphate) by esterifying an acyl-group to the sn-2 position of the glycerol backbone. PA is then transferred to the inner mitochondrial membrane to continue cardiolipin synthesis. Fourth, magnesium-dependent phosphatidate cytidylyltransferase catalyzes the conversion of PA into CDP-diacylglycerol. Fifth, CDP-diacylglycerol--glycerol-3-phosphate 3-phosphatidyltransferase synthesizes phosphatidylglycerophosphate (PGP). Sixth, phosphatidylglycerophosphatase and protein-tyrosine phosphatase dephosphorylates PGP to form phosphatidylglycerol (PG). Last, cardiolipin synthase catalyzes the synthesis of cardiolipin by transferring a phosphatidyl group from a second CDP-diacylglycerol to PG. It requires a divalent metal cation cofactor.

References
PMID 16678169, PMID 21173190, PMID 22409430, PMID 16460752, PMID 24549054, PMID 7772607, PMID 14702039, PMID 17974005